Biosynthesis of secondary metabolites - Lacticaseibacillus chiayiensis (part 1 of 2)
KEGG pathway lchi01110
Organism: Lacticaseibacillus chiayiensis (Prokaryotes > Bacteria > Bacilli > Lacticaseibacillus)
Derived from the reference map by orthology, which does not show that the pathway is active here.
Class: Pathway map

Histidine biosynthesis, PRPP => histidine (module M00026, complete in this genome):
1. 5-Phospho-alpha-D-ribose 1-diphosphate <=> 1-(5-Phospho-D-ribosyl)-ATP. 1-(5-Phospho-D-ribosyl)-ATP + Diphosphate <=> ATP + 5-Phospho-alpha-D-ribose 1-diphosphate (R01071, EC 2.4.2.17). Catalysed by ATP phosphoribosyltransferase: KG086_06270; ATP phosphoribosyltransferase regulatory subunit: KG086_06275.
2. 1-(5-Phospho-D-ribosyl)-ATP <=> Phosphoribosyl-AMP. 1-(5-Phospho-D-ribosyl)-ATP + H2O <=> Phosphoribosyl-AMP + Diphosphate (R04035, EC 3.6.1.31). Catalysed by phosphoribosyl-ATP pyrophosphohydrolase: hisE (KG086_06235).
3. Phosphoribosyl-AMP <=> 5-(5-Phospho-D-ribosylaminoformimino)-1-(5-phosphoribosyl)-imidazole-4-carboxamide. Phosphoribosyl-AMP + H2O <=> 5-(5-Phospho-D-ribosylaminoformimino)-1-(5-phosphoribosyl)-imidazole-4-carboxamide (R04037, EC 3.5.4.19). Catalysed by phosphoribosyl-AMP cyclohydrolase: hisI (KG086_06240).
4. 5-(5-Phospho-D-ribosylaminoformimino)-1-(5-phosphoribosyl)-imidazole-4-carboxamide <=> N-(5'-Phospho-D-1'-ribulosylformimino)-5-amino-1-(5''-phospho-D-ribosyl)-4-imidazolecarboxamide (R04640, EC 5.3.1.16). Catalysed by phosphoribosylformimino-5-aminoimidazole carboxamide ribotide isomerase: hisA (KG086_06250).
5. N-(5'-Phospho-D-1'-ribulosylformimino)-5-amino-1-(5''-phospho-D-ribosyl)-4-imidazolecarboxamide <=> D-erythro-1-(Imidazol-4-yl)glycerol 3-phosphate. N-(5'-Phospho-D-1'-ribulosylformimino)-5-amino-1-(5''-phospho-D-ribosyl)-4-imidazolecarboxamide + L-Glutamine <=> D-erythro-1-(Imidazol-4-yl)glycerol 3-phosphate + 1-(5'-Phosphoribosyl)-5-amino-4-imidazolecarboxamide + L-Glutamate (R04558, EC 4.3.2.10). Catalysed by imidazole glycerol-phosphate synthase subunit HisF: hisF (KG086_06245); imidazole glycerol-phosphate synthase subunit HisH: hisH (KG086_06255).
6. D-erythro-1-(Imidazol-4-yl)glycerol 3-phosphate <=> 3-(Imidazol-4-yl)-2-oxopropyl phosphate. D-erythro-1-(Imidazol-4-yl)glycerol 3-phosphate <=> 3-(Imidazol-4-yl)-2-oxopropyl phosphate + H2O (R03457, EC 4.2.1.19). Catalysed by imidazoleglycerol-phosphate dehydratase: hisB (KG086_06260).
7. 3-(Imidazol-4-yl)-2-oxopropyl phosphate <=> L-Histidinol phosphate. L-Histidinol phosphate + 2-Oxoglutarate <=> 3-(Imidazol-4-yl)-2-oxopropyl phosphate + L-Glutamate (R03243, EC 2.6.1.9). Catalysed by histidinol-phosphate aminotransferase: hisC (KG086_06230), KG086_06280.
8. L-Histidinol phosphate <=> L-Histidinol. L-Histidinol phosphate + H2O <=> L-Histidinol + Orthophosphate (R03013, EC 3.1.3.15). Catalysed by histidinol-phosphatase (PHP family): KG086_05145.
9. L-Histidinol <=> L-Histidinal. L-Histidinol + NAD+ <=> L-Histidinal + NADH + H+ (R03012, EC 1.1.1.23). Catalysed by histidinol dehydrogenase: hisD (KG086_06265).
10. L-Histidinal <=> L-Histidine. L-Histidinal + H2O + NAD+ <=> L-Histidine + NADH + H+ (R01163, EC 1.1.1.23). Catalysed by histidinol dehydrogenase: hisD.

Threonine biosynthesis, aspartate => homoserine => threonine (module M00018, complete in this genome):
1. L-Aspartate <=> 4-Phospho-L-aspartate. ATP + L-Aspartate <=> ADP + 4-Phospho-L-aspartate (R00480, EC 2.7.2.4). Catalysed by aspartate kinase: KG086_00440, KG086_09485.
2. 4-Phospho-L-aspartate <=> L-Aspartate 4-semialdehyde. L-Aspartate 4-semialdehyde + Orthophosphate + NADP+ <=> 4-Phospho-L-aspartate + NADPH + H+ (R02291, EC 1.2.1.11). Catalysed by aspartate-semialdehyde dehydrogenase: KG086_00450.
3. L-Aspartate 4-semialdehyde <=> L-Homoserine. L-Homoserine + NAD+ <=> L-Aspartate 4-semialdehyde + NADH + H+ (R01773, EC 1.1.1.3). Catalysed by homoserine dehydrogenase: KG086_09480. Alternatively: L-Homoserine + NADP+ <=> L-Aspartate 4-semialdehyde + NADPH + H+ (R01775, EC 1.1.1.3). Catalysed by homoserine dehydrogenase: KG086_09480.
4. L-Homoserine <=> O-Phospho-L-homoserine. ATP + L-Homoserine <=> ADP + O-Phospho-L-homoserine (R01771, EC 2.7.1.39). Catalysed by homoserine kinase: thrB (KG086_09470).
5. O-Phospho-L-homoserine <=> L-Threonine. O-Phospho-L-homoserine + H2O <=> L-Threonine + Orthophosphate (R01466, EC 4.2.3.1). Catalysed by threonine synthase: KG086_09475.

dTDP-L-Rha biosynthesis, Glc-1P => dTDP-L-Rha (module M00793, complete in this genome):
1. D-Glucose 1-phosphate <=> dTDP-glucose. dTTP + D-Glucose 1-phosphate <=> Diphosphate + dTDP-glucose (R02328, EC 2.7.7.24). Catalysed by glucose-1-phosphate thymidylyltransferase: rfbA (KG086_08940).
2. dTDP-glucose <=> dTDP-4-oxo-6-deoxy-D-glucose. dTDP-glucose <=> dTDP-4-oxo-6-deoxy-D-glucose + H2O (R06513, EC 4.2.1.46). Catalysed by dTDP-glucose 4,6-dehydratase: rfbB (KG086_08930).
3. dTDP-4-oxo-6-deoxy-D-glucose <=> dTDP-4-dehydro-beta-L-rhamnose (R06514, EC 5.1.3.13). Catalysed by dTDP-4-dehydrorhamnose 3,5-epimerase: rfbC (KG086_08935).
4. dTDP-4-dehydro-beta-L-rhamnose <=> dTDP-L-rhamnose. dTDP-L-rhamnose + NADP+ <=> dTDP-4-dehydro-beta-L-rhamnose + NADPH + H+ (R02777, EC 1.1.1.133). Catalysed by dTDP-4-dehydrorhamnose reductase: rfbD (KG086_08925).

C10-C20 isoprenoid biosynthesis, bacteria (module M00364, complete in this genome):
1. Dimethylallyl diphosphate + Isopentenyl diphosphate <=> Geranyl diphosphate. Dimethylallyl diphosphate + Isopentenyl diphosphate <=> Diphosphate + Geranyl diphosphate (R01658, EC 2.5.1.1). Catalysed by geranylgeranyl diphosphate synthase, type II: KG086_07185.
2. Geranyl diphosphate + Isopentenyl diphosphate <=> trans,trans-Farnesyl diphosphate. Geranyl diphosphate + Isopentenyl diphosphate <=> Diphosphate + trans,trans-Farnesyl diphosphate (R02003, EC 2.5.1.10). Catalysed by geranylgeranyl diphosphate synthase, type II: KG086_07185.
3. trans,trans-Farnesyl diphosphate + Isopentenyl diphosphate <=> Geranylgeranyl diphosphate. trans,trans-Farnesyl diphosphate + Isopentenyl diphosphate <=> Diphosphate + Geranylgeranyl diphosphate (R02061, EC 2.5.1.29). Catalysed by geranylgeranyl diphosphate synthase, type II: KG086_07185.

Cysteine biosynthesis, serine => cysteine (module M00021, complete in this genome):
1. L-Serine <=> O-Acetyl-L-serine. L-Serine + Acetyl-CoA <=> O-Acetyl-L-serine + CoA (R00586, EC 2.3.1.30). Catalysed by serine O-acetyltransferase: KG086_01960.
2. O-Acetyl-L-serine + Hydrogen sulfide <=> L-Cysteine. O-Acetyl-L-serine + Hydrogen sulfide <=> L-Cysteine + Acetate (R00897, EC 2.5.1.47). Catalysed by cysteine synthase: cysK (KG086_01965).

Lysine biosynthesis, DAP aminotransferase pathway, aspartate => lysine (module M00527, partly present):
1. L-Aspartate <=> 4-Phospho-L-aspartate. Reaction R00480 (KG086_00440, KG086_09485), as in step 1 of module M00018.
2. 4-Phospho-L-aspartate <=> L-Aspartate 4-semialdehyde. Reaction R02291 (KG086_00450), as in step 2 of module M00018.
3. L-Aspartate 4-semialdehyde <=> (2S,4S)-4-Hydroxy-2,3,4,5-tetrahydrodipicolinate. L-Aspartate 4-semialdehyde + Pyruvate <=> (2S,4S)-4-Hydroxy-2,3,4,5-tetrahydrodipicolinate + H2O (R10147, EC 4.3.3.7). Catalysed by 4-hydroxy-tetrahydrodipicolinate synthase: dapA (KG086_00420), KG086_01675.
4. (2S,4S)-4-Hydroxy-2,3,4,5-tetrahydrodipicolinate <=> 2,3,4,5-Tetrahydrodipicolinate. 2,3,4,5-Tetrahydrodipicolinate + NAD+ + H2O <=> (2S,4S)-4-Hydroxy-2,3,4,5-tetrahydrodipicolinate + NADH + H+ (R04198, EC 1.17.1.8). Catalysed by 4-hydroxy-tetrahydrodipicolinate reductase: KG086_00415. Alternatively: 2,3,4,5-Tetrahydrodipicolinate + NADP+ + H2O <=> (2S,4S)-4-Hydroxy-2,3,4,5-tetrahydrodipicolinate + NADPH + H+ (R04199, EC 1.17.1.8). Catalysed by 4-hydroxy-tetrahydrodipicolinate reductase: KG086_00415.
5. 2,3,4,5-Tetrahydrodipicolinate <=> LL-2,6-Diaminoheptanedioate. Reaction R07613. No gene is listed for this step.
6. LL-2,6-Diaminoheptanedioate <=> meso-2,6-Diaminoheptanedioate (R02735, EC 5.1.1.7). Catalysed by diaminopimelate epimerase: KG086_00445.
7. meso-2,6-Diaminoheptanedioate <=> L-Lysine. meso-2,6-Diaminoheptanedioate <=> L-Lysine + CO2 (R00451, EC 4.1.1.20). Catalysed by diaminopimelate decarboxylase: lysA (KG086_00435).

C5 isoprenoid biosynthesis, mevalonate pathway (module M00095, partly present):
1. Acetyl-CoA <=> Acetoacetyl-CoA. 2 Acetyl-CoA <=> CoA + Acetoacetyl-CoA (R00238, EC 2.3.1.9). Catalysed by acetyl-CoA C-acetyltransferase: KG086_07890.
2. Acetoacetyl-CoA + Acetyl-CoA <=> (S)-3-Hydroxy-3-methylglutaryl-CoA. (S)-3-Hydroxy-3-methylglutaryl-CoA + CoA <=> Acetyl-CoA + H2O + Acetoacetyl-CoA (R01978, EC 2.3.3.10). Catalysed by hydroxymethylglutaryl-CoA synthase: KG086_07880.
3. (S)-3-Hydroxy-3-methylglutaryl-CoA <=> (R)-Mevalonate. Reaction R02082. No gene is listed for this step.
4. (R)-Mevalonate <=> (R)-5-Phosphomevalonate. ATP + (R)-Mevalonate <=> ADP + (R)-5-Phosphomevalonate (R02245, EC 2.7.1.36). Catalysed by mevalonate kinase: mvk (KG086_06545).
5. (R)-5-Phosphomevalonate <=> (R)-5-Diphosphomevalonate. ATP + (R)-5-Phosphomevalonate <=> ADP + (R)-5-Diphosphomevalonate (R03245, EC 2.7.4.2). Catalysed by phosphomevalonate kinase: KG086_04580.
6. (R)-5-Diphosphomevalonate <=> Isopentenyl diphosphate. ATP + (R)-5-Diphosphomevalonate <=> ADP + Orthophosphate + Isopentenyl diphosphate + CO2 (R01121, EC 4.1.1.33). Catalysed by diphosphomevalonate decarboxylase: mvaD (KG086_06550).
7. Isopentenyl diphosphate <=> Dimethylallyl diphosphate (R01123, EC 5.3.3.2). Catalysed by isopentenyl-diphosphate Delta-isomerase: fni (KG086_06555).

Ornithine-ammonia cycle (module M00978, partly present):
1. Ammonia <=> L-Glutamine. ATP + L-Glutamate + Ammonia <=> ADP + Orthophosphate + L-Glutamine (R00253, EC 6.3.1.2). Catalysed by glutamine synthetase: KG086_01890, glnA (KG086_07255).
2. L-Glutamine <=> Carbamoyl phosphate. 2 ATP + L-Glutamine + HCO3- + H2O <=> 2 ADP + Orthophosphate + L-Glutamate + Carbamoyl phosphate (R00575, EC 6.3.5.5). Catalysed by carbamoyl-phosphate synthase large subunit: carB (KG086_06330); carbamoyl-phosphate synthase small subunit: KG086_06335.
3. Carbamoyl phosphate <=> L-Citrulline. Reaction R01398. No gene is listed for this step.
4. L-Citrulline <=> N-(L-Arginino)succinate. ATP + L-Citrulline + L-Aspartate <=> AMP + Diphosphate + N-(L-Arginino)succinate (R01954, EC 6.3.4.5). Catalysed by argininosuccinate synthase: KG086_13175.
5. N-(L-Arginino)succinate <=> L-Arginine. N-(L-Arginino)succinate <=> Fumarate + L-Arginine (R01086, EC 4.3.2.1). Catalysed by argininosuccinate lyase: argH (KG086_13180).
6. L-Arginine <=> CO2 + Ammonia. Reaction R13308. No gene is listed for this step.

Further reactions:
- (S)-3-Hydroxy-3-methylglutaryl-CoA <=> (R)-Mevalonate. (R)-Mevalonate + CoA + 2 NAD+ <=> (S)-3-Hydroxy-3-methylglutaryl-CoA + 2 NADH + 2 H+ (R02081, EC 1.1.1.88). Catalysed by hydroxymethylglutaryl-CoA reductase: KG086_07885.
- Pyruvate <=> (S)-2-Acetolactate. (S)-2-Acetolactate + CO2 <=> 2 Pyruvate (R00226, EC 2.2.1.6). Catalysed by acetolactate synthase I/II/III large subunit: alsS (KG086_08165).
- 3-Methyl-2-oxobutanoic acid <=> L-Valine. L-Valine + 2-Oxoglutarate <=> 3-Methyl-2-oxobutanoic acid + L-Glutamate (R01214, EC 2.6.1.42). Catalysed by branched-chain amino acid aminotransferase: KG086_08835.
- 2-Oxobutanoate <=> (S)-2-Aceto-2-hydroxybutanoate. Pyruvate + 2-Oxobutanoate <=> (S)-2-Aceto-2-hydroxybutanoate + CO2 (R08648, EC 2.2.1.6). Catalysed by acetolactate synthase I/II/III large subunit: alsS.
- (S)-3-Methyl-2-oxopentanoic acid <=> L-Isoleucine. L-Isoleucine + 2-Oxoglutarate <=> (S)-3-Methyl-2-oxopentanoic acid + L-Glutamate (R02199, EC 2.6.1.42). Catalysed by branched-chain amino acid aminotransferase: KG086_08835.
- Coproporphyrinogen III <=> Protoporphyrinogen IX. Coproporphyrinogen III + 2 S-Adenosyl-L-methionine <=> Protoporphyrinogen IX + 2 CO2 + 2 L-Methionine + 2 5'-Deoxyadenosine (R06895, EC 1.3.98.3). Catalysed by oxygen-independent coproporphyrinogen III oxidase: KG086_06835.
- Protoporphyrin <=> Heme. Protoporphyrin + Fe2+ <=> Heme + 2 H+ (R00310, EC 4.98.1.1). Catalysed by protoporphyrin/coproporphyrin ferrochelatase: hemH (KG086_08590).
- 2-Phosphoglycolate <=> Glycolate. 2-Phosphoglycolate + H2O <=> Glycolate + Orthophosphate (R01334, EC 3.1.3.18). Catalysed by phosphoglycolate phosphatase: KG086_03025.
- Glycolate + Oxygen <=> Glyoxylate + Hydrogen peroxide (R00475, EC 1.1.3.15). Catalysed by glycolate dehydrogenase FAD-linked subunit: KG086_10260.
- Glyoxylate + L-Glutamate <=> 2-Oxoglutarate + Glycine. Glycine + 2-Oxoglutarate <=> Glyoxylate + L-Glutamate (R00372, EC 2.6.1.-). Catalysed by 2-aminoadipate transaminase: KG086_11950.
- Glycine <=> L-Serine. 5,10-Methylenetetrahydrofolate + Glycine + H2O <=> Tetrahydrofolate + L-Serine (R00945, EC 2.1.2.1). Catalysed by glycine hydroxymethyltransferase: KG086_04925.
- Glycine <=> Ammonia. Glycine + Tetrahydrofolate + NAD+ <=> 5,10-Methylenetetrahydrofolate + Ammonia + CO2 + NADH + H+ (R01221, EC 1.4.1.27). Catalysed by dihydrolipoyl dehydrogenase: lpdA (KG086_05690).
- Riboflavin <=> FMN. ATP + Riboflavin <=> ADP + FMN (R00549, EC 2.7.1.26). Catalysed by riboflavin kinase / FMN adenylyltransferase: ribF (KG086_06840).
- FMN <=> FAD. ATP + FMN <=> Diphosphate + FAD (R00161, EC 2.7.7.2). Catalysed by riboflavin kinase / FMN adenylyltransferase: ribF.
- 1,4-Dihydroxy-2-naphthoate + all-trans-Polyprenyl diphosphate <=> Demethylmenaquinol. all-trans-Polyprenyl diphosphate + 1,4-Dihydroxy-2-naphthoate <=> Demethylmenaquinol + Diphosphate + CO2 (R10757, EC 2.5.1.74). Catalysed by 1,4-dihydroxy-2-naphthoate polyprenyltransferase: KG086_09560.
- D-Fructose 6-phosphate <=> D-Mannose 6-phosphate. D-Mannose 6-phosphate <=> D-Fructose 6-phosphate (R00772, EC 5.3.1.8). Catalysed by mannose-6-phosphate isomerase: manA (KG086_01235).
- 4-(Cytidine 5'-diphospho)-2-C-methyl-D-erythritol <=> 2-Phospho-4-(cytidine 5'-diphospho)-2-C-methyl-D-erythritol. 4-(Cytidine 5'-diphospho)-2-C-methyl-D-erythritol + ATP <=> 2-Phospho-4-(cytidine 5'-diphospho)-2-C-methyl-D-erythritol + ADP (R05634, EC 2.7.1.148). Catalysed by 4-diphosphocytidyl-2-C-methyl-D-erythritol kinase: KG086_11680.
- Anthraniloyl-CoA <=> 2-Methylquinolin-4-ol. Anthraniloyl-CoA + 2 Malonyl-CoA <=> 2-Methylquinolin-4-ol + 3 CO2 + 3 CoA (R12049, EC 2.3.1.-). Catalysed by acyl carrier protein: acpP (KG086_07075), KG086_09325.
- L-Methionine <=> S-Adenosyl-L-methionine. Orthophosphate + Diphosphate + S-Adenosyl-L-methionine <=> ATP + L-Methionine + H2O (R00177, EC 2.5.1.6). Catalysed by S-adenosylmethionine synthetase: metK (KG086_03625).
- D-Glucose 1-phosphate <=> ADP-glucose. ATP + D-Glucose 1-phosphate <=> Diphosphate + ADP-glucose (R00948, EC 2.7.7.27). Catalysed by glucose-1-phosphate adenylyltransferase: glgD (KG086_08820).
- ADP-glucose <=> Amylose. ADP-glucose + Amylose <=> ADP + Amylose (R02421, EC 2.4.1.21). Catalysed by starch synthase: glgA (KG086_08815).
- Chorismate <=> Prephenate (R01715, EC 5.4.99.5). Catalysed by chorismate mutase: KG086_04370.
- Phenylpyruvate <=> L-Phenylalanine. L-Phenylalanine + 2-Oxoglutarate <=> Phenylpyruvate + L-Glutamate (R00694, EC 2.6.1.9). Catalysed by histidinol-phosphate aminotransferase: hisC, KG086_06280.
- trans,trans-Farnesyl diphosphate <=> di-trans,poly-cis-Undecaprenyl diphosphate. trans,trans-Farnesyl diphosphate + 8 Isopentenyl diphosphate <=> di-trans,poly-cis-Undecaprenyl diphosphate + 8 Diphosphate (R06447, EC 2.5.1.31). Catalysed by undecaprenyl diphosphate synthase: KG086_06905.
- Acyl-carrier protein + Malonyl-CoA <=> Malonyl-[acyl-carrier protein]. Malonyl-CoA + Acyl-carrier protein <=> CoA + Malonyl-[acyl-carrier protein] (R01626, EC 2.3.1.39). Catalysed by [acyl-carrier-protein] S-malonyltransferase: KG086_09315.
- Acetyl-CoA <=> Malonyl-CoA. ATP + Acetyl-CoA + HCO3- <=> ADP + Orthophosphate + Malonyl-CoA (R00742, EC 6.4.1.2). Catalysed by acetyl-CoA carboxylase, biotin carboxylase subunit: KG086_09290; acetyl-CoA carboxylase carboxyl transferase subunit alpha: KG086_09280; acetyl-CoA carboxylase carboxyl transferase subunit beta: KG086_09285; acetyl-CoA carboxylase biotin carboxyl carrier protein: accB (KG086_09300).
- cis-beta-D-Glucosyl-2-hydroxycinnamate <=> cis-2-Hydroxycinnamate. cis-beta-D-Glucosyl-2-hydroxycinnamate + H2O <=> cis-2-Hydroxycinnamate + D-Glucose (R04998, EC 3.2.1.21). Catalysed by beta-glucosidase: KG086_02790.
- Malonyl-CoA <=> Dodecanoyl-[acyl-carrier protein]. Malonyl-CoA + Acetyl-CoA <=> Dodecanoyl-[acyl-carrier protein] (R11671). Catalysed by 3-oxoacyl-[acyl-carrier protein] reductase: KG086_03815, KG086_09015, KG086_09310; [acyl-carrier-protein] S-malonyltransferase: KG086_09315.
- Oxaloacetate <=> Phosphoenolpyruvate. ATP + Oxaloacetate <=> ADP + Phosphoenolpyruvate + CO2 (R00341, EC 4.1.1.49). Catalysed by phosphoenolpyruvate carboxykinase (ATP): KG086_08055.
- Phosphoenolpyruvate + Glycerone <=> Pyruvate + Glycerone phosphate (R01012, EC 2.7.1.121). Catalysed by phosphoenolpyruvate---glycerone phosphotransferase subunit DhaK: dhaK (KG086_01825).
- Pyruvate <=> Phosphoenolpyruvate. ATP + Pyruvate <=> ADP + Phosphoenolpyruvate (R00200, EC 2.7.1.40). Catalysed by pyruvate kinase: pyk (KG086_05940).
- Pyruvate <=> Acetyl-CoA. Pyruvate + CoA + NAD+ <=> Acetyl-CoA + CO2 + NADH + H+ (R00209, EC 1.2.1.104). Catalysed by pyruvate dehydrogenase E1 component subunit alpha: pdhA (KG086_05675); pyruvate dehydrogenase E1 component subunit beta: KG086_05680; dihydrolipoyl dehydrogenase: lpdA; pyruvate dehydrogenase E2 component (dihydrolipoyllysine-residue acetyltransferase): KG086_05685.
- L-Tyrosine <=> 3-(4-Hydroxyphenyl)pyruvate. L-Tyrosine + 2-Oxoglutarate <=> 3-(4-Hydroxyphenyl)pyruvate + L-Glutamate (R00734, EC 2.6.1.9). Catalysed by histidinol-phosphate aminotransferase: hisC, KG086_06280.
- Dimethylallyl diphosphate <=> tRNA containing 6-isopentenyladenosine. Dimethylallyl diphosphate + tRNA adenine <=> Diphosphate + tRNA containing 6-isopentenyladenosine (R01122, EC 2.5.1.75). Catalysed by tRNA dimethylallyltransferase: miaA (KG086_07275).
- (S)-2-Acetolactate <=> (R)-Acetoin. (S)-2-Acetolactate <=> (R)-Acetoin + CO2 (R02948, EC 4.1.1.5). Catalysed by acetolactate decarboxylase: budA (KG086_08160).
- 2-Oxoglutarate <=> Succinyl-CoA. 2-Oxoglutarate + CoA + NAD+ <=> Succinyl-CoA + CO2 + NADH + H+ (R08549, EC 1.2.1.105). Catalysed by dihydrolipoyl dehydrogenase: lpdA.
- L-Glutamate <=> L-Glutamyl 5-phosphate. ATP + L-Glutamate <=> ADP + L-Glutamyl 5-phosphate (R00239, EC 2.7.2.11). Catalysed by glutamate 5-kinase: proB (KG086_10405).
- 3-Phospho-D-glycerate <=> 3-Phospho-D-glyceroyl phosphate. ATP + 3-Phospho-D-glycerate <=> ADP + 3-Phospho-D-glyceroyl phosphate (R01512, EC 2.7.2.3). Catalysed by phosphoglycerate kinase: KG086_04030.
- L-Serine <=> Pyruvate. L-Serine <=> Pyruvate + Ammonia (R00220, EC 4.3.1.17). Catalysed by L-serine dehydratase: sdaAB (KG086_05110), sdaAA (KG086_05115).
